One subsystem of Lactobacillus paracasei subsp. tolerans Lpl14 (Tjmoutinho/Lactobacillus), a genome-scale metabolic model of Lacticaseibacillus paracasei subsp. tolerans Lpl14: 6 reactions and 5 genes.
The model file names no subsystems; reactions are grouped by the subsystem or pathway that their identifiers have in BiGG, VMH, KEGG or MetaCyc, so a group may be only a fragment of its pathway.

- H2O + NAD + D-Erythrose4-phosphate -> NADH + 2 H+ + 4-Phosphoerythronate in the cytosol. D-erythrose 4-phosphate:NAD+ oxidoreductase (EC 1.2.1.72), encoded by 1256229_._3_._peg_._2916 or 1256229_._3_._peg_._928.
- ATP + Pyridoxal <-> ADP + Pyridoxal phosphate + H+ in the cytosol. ATP:pyridoxal 5'-phosphotransferase (EC 2.7.1.35), encoded by 1256229_._3_._peg_._1617 or 1256229_._3_._peg_._825.
- H2O + 4-(Phosphonooxy)-threonine -> Phosphate + 4-Hydroxy-L-threonine in the cytosol. O-Phospho-4-hydroxy-L-threonine phospho-lyase (adding water) (EC 4.2.3.1), encoded by 1256229_._3_._peg_._824.
- ATP + Pyridoxol <-> ADP + H+ + Pyridoxine phosphate in the cytosol. ATP:pyridoxine 5'-phosphotransferase (EC 2.7.1.-, 2.7.1.35), encoded by 1256229_._3_._peg_._1617 or 1256229_._3_._peg_._825.
- ATP + PM <-> ADP + H+ + Pyridoxamine phosphate in the cytosol. ATP:pyridoxal 5'-phosphotransferase (EC 2.7.1.35), encoded by 1256229_._3_._peg_._1617 or 1256229_._3_._peg_._825.
- L-Glutamine + Glyceraldehyde3-phosphate + D-Ribulose5-phosphate -> 3 H2O + Phosphate + Pyridoxal phosphate + L-Glutamate + H+ in the cytosol. Pyridoxal 5-phosphate synthase, no gene assigned.

Genes: 1256229_._3_._peg_._2916, 1256229_._3_._peg_._928, 1256229_._3_._peg_._1617, 1256229_._3_._peg_._825, 1256229_._3_._peg_._824

Subsystem: Vitamin B6 metabolism